One subsystem of 1273103.0 (lanl/friendlyNets), a genome-scale metabolic model of Megasphaera sp. NM10: 5 reactions and 5 genes.
The model file names no subsystems; reactions are grouped by the subsystem or pathway that their identifiers have in BiGG, VMH, KEGG or MetaCyc, so a group may be only a fragment of its pathway.

reaction | equation | compartment | EC | gene rule | PMID
ATP:D-fructose-1-phosphate 6-phosphotransferase | ATP + D-fructose-1-phosphate → ADP + H+ + D-fructose-1,6-bisphosphate | cytosol | 2.7.1.56 | EPP18384.1 | -
ATP:D-mannose 6-phosphotransferase | D-Mannose + ATP → D-mannose-6-phosphate + ADP + H+ | cytosol | 2.7.1.1, 2.7.1.7 | EPP18050.1 or EPP19078.1 | -
D-Mannose 6-phosphate 1,6-phosphomutase | D-mannose-6-phosphate ⇌ D-Mannose1-phosphate | cytosol | 5.4.2.8 | EPP16356.1 | -
D-Fructose 1-phosphate D-glyceraldehyde-3-phosphate-lyase | D-fructose-1-phosphate ⇌ D-Glyceraldehyde + Glycerone-phosphate | cytosol | 4.1.2.13 | EPP16374.1 | -
D-Mannitol-1-phosphate:NAD+ 5-oxidoreductase | NAD + D-mannitol-1-phosphate → NADH + H+ + 6-O-phosphonato-beta-D-fructofuranose | cytosol | 1.1.1.140 | - | -

Genes: EPP18384.1, EPP18050.1, EPP19078.1, EPP16374.1, EPP16356.1

Subsystem: Fructose and mannose metabolism